One subsystem of . (ModelSEED/MicrobiomeNotebooks), a genome-scale metabolic model of Acidaminococcus intestini: 9 reactions and 10 genes.
The model file names no subsystems; reactions are grouped by the subsystem or pathway that their identifiers have in BiGG, VMH, KEGG or MetaCyc, so a group may be only a fragment of its pathway.

reaction | equation | compartment | EC | gene rule | PMID
oxaloacetate carboxy-lyase (pyruvate-forming) | Oxaloacetate + H+ → CO2 + Pyruvate | cytosol | 1.1.1.38, 1.1.1.40, 4.1.1.112 | (FCJLID_06110 or FCJLID_06835) and FCJLID_06835 | -
ATP:pyruvate,water phosphotransferase | H2O + ATP + Pyruvate → Phosphate + AMP + Phosphoenolpyruvate + 3 H+ | cytosol | 2.7.9.2 | FCJLID_09570 | -
(R)-Lactate:NAD+ oxidoreductase | NAD + D-Lactate ⇌ NADH + Pyruvate + H+ | cytosol | 1.1.1.28 | FCJLID_05525 | -
(S)-Lactate:ferricytochrome-c 2-oxidoreductase | 2 Cytochrome c3+ + L-Lactate ⇌ Pyruvate + 2 H+ + 2 Cytochrome c2+ | cytosol | 1.1.2.3 | FCJLID_07375 | -
Acetyl-CoA:formate C-acetyltransferase | CoA + Pyruvate → Acetyl-CoA + Formate | cytosol | 2.3.1.54 | FCJLID_08855 | -
(S)-lactaldehyde:NAD+ oxidoreductase | H2O + NAD + L-Lactaldehyde ⇌ NADH + 2 H+ + L-Lactate | cytosol | 1.2.1.-, 1.2.1.21, 1.2.1.22 | FCJLID_03570 | -
(S)-malate:NAD+ oxidoreductase (decarboxylating) | NAD + L-Malate → NADH + CO2 + Pyruvate | cytosol | 1.1.1.38, 1.1.1.39 | FCJLID_04765 or FCJLID_04765 or FCJLID_07755 | -
(S)-Malate:NADP+ oxidoreductase(oxaloacetate-decarboxylating) | NADP + L-Malate → NADPH + CO2 + Pyruvate | cytosol | 1.1.1.40 | FCJLID_07755 | -
(R)-S-Lactoylglutathione methylglyoxal-lyase (isomerizing) | (R)-S-Lactoylglutathione ⇌ GSH + 2-Oxopropanal | cytosol | 4.4.1.5 | FCJLID_04750 | -

Subsystem: Pyruvate metabolism